Mannan Metabolism in an organism or community that the file does not name
Subsystem of SRR9206441.asm1 (Gibbons-Lab/2021_microbiome_course_data), a genome-scale metabolic model of an organism or community that the file does not name. It holds 7 reactions and 1 gene.
The model file names no subsystems; reactions are grouped by the subsystem or pathway that their identifiers have in BiGG, VMH, KEGG or MetaCyc, so a group may be only a fragment of its pathway.

1. Hydrolysis of galactomannan (GALMAN4)
   Galactomannan(n=4 repeat units mannose, alpha-1,4 man) + 3 H2O → D-Galactose + 3 D-Mannose  (cytosol)
   Genes: k141_2631_8

2. Hydrolysis of galactomannan (GALMAN6)
   Galactomannan(n=6 repeat units mannose, alpha-1,4 man) + 5 H2O → 2 D-Galactose + 4 D-Mannose  (cytosol)
   Genes: k141_2631_8

3. Hydrolysis of glucomannan (GLCMAN4)
   Glucomannan (n=4 repeat units, glc beta-1,4 man) + 3 H2O → D-Glucose + 3 D-Mannose  (cytosol)
   Genes: k141_2631_8

4. Hydrolysis of glucomannan (GLCMAN6)
   Glucomannan (n=6 repeat units, glc beta-1,4 man) + 5 H2O → 2 D-Glucose + 4 D-Mannose  (cytosol)
   Genes: k141_2631_8

5. Mannase (MANA3)
   H2O + Mannotetraose → D-Mannose + Mannotriose (beta-1,4)  (cytosol)
   Genes: k141_2631_8

6. Mannase (MANA2)
   H2O + Mannotriose (beta-1,4) → D-Mannose + Mannobiose (beta-1,4)  (cytosol)
   Genes: k141_2631_8

7. Mannase (MANA1)
   H2O + Mannobiose (beta-1,4) → 2 D-Mannose  (cytosol)
   Genes: k141_2631_8